No description (hollyritch/MRChordlessCircuits): Glycerophospholipid metabolism
Organism: Thermococcus kodakarensis KOD1
3 reactions and 3 genes.
The model file names no subsystems; reactions are grouped by the subsystem or pathway that their identifiers have in BiGG, VMH, KEGG or MetaCyc, so a group may be only a fragment of its pathway.

1. mnxr108944c0, EC 2.5.1.42
   diphosphate + 2,3-bis-O-(geranylgeranyl)-sn-glycerol 1-phosphate ⇌ (2E,6E,10E)-geranylgeranyl diphosphate + sn-3-O-(geranylgeranyl)glycerol 1-phosphate  (generic compartment 1)
   Genes: TK_RS09800

2. mnxr109760c0, EC 1.1.1.2, 1.1.1.21, 1.1.1.261
   H(+) + NADPH + dihydroxyacetone phosphate ⇌ NADP(+) + sn-glycerol 1-phosphate  (generic compartment 1)
   Genes: egsA;TK0789

3. mnxr112455c0, EC 2.7.7.67
   CTP + H(+) + 2,3-bis-O-(geranylgeranyl)-sn-glycerol 1-phosphate ⇌ diphosphate + CDP-2,3-bis-O-(geranylgeranyl)-sn-glycerol  (generic compartment 1)
   Genes: carS;TK2119